Transport, Mitochondrial in Saccharomyces cerevisiae S288C
Subsystem of Results_151012_glucose_0.25_iMM904_NADcorrected_1127_FTHFLm_YPD_g_m_n_c (tlawrence3/Tasmanian-Devil), a genome-scale metabolic model of Saccharomyces cerevisiae S288C. It holds 55 reactions and 8 genes.
The model file names no subsystems; reactions are grouped by the subsystem or pathway that their identifiers have in BiGG, VMH, KEGG or MetaCyc, so a group may be only a fragment of its pathway.

- 2 Dehydro 3 deoxy D arabino heptonate 7 phosphate [cytosol] <-> 2 Dehydro 3 deoxy D arabino heptonate 7 phosphate [mitochondrion]. 2 Dehydro 3 deoxy D arabino heptonate7 phohsphate mitochondrial transport via diffusion, no gene assigned.
- 2_methylbutyraldehyde [cytosol] <-> 2_methylbutyraldehyde [mitochondrion]. 2 Methylbutanal transport  mitochondrial, no gene assigned.
- 2 methyl 1 butanol [cytosol] <-> 2 methyl 1 butanol [mitochondrion]. 2 methyl 1 butanol transport  mitochondrial, no gene assigned.
- 2_methylpropanal [cytosol] <-> 2_methylpropanal [mitochondrion]. 2 methylpropanal transport  mitochondrial, no gene assigned.
- 2_Oxobutanoate [cytosol] <-> 2_Oxobutanoate [mitochondrion]. 2obut transporter  mitochondrial, no gene assigned.
- 2_Oxoadipate [mitochondrion] -> 2_Oxoadipate [cytosol]. 2 oxoadipate transport out of mitochondria via diffusion, no gene assigned.
- 2_phenylethanol [mitochondrion] <-> 2_phenylethanol [cytosol]. 2 phenylethanol reversible transport  mitochondrial, no gene assigned.
- 3 4 Hydroxyphenyl pyruvate [cytosol] <-> 3 4 Hydroxyphenyl pyruvate [mitochondrion]. 3  4 hydroxyphenyl pyruvate mitochondrial transport via proton symport, no gene assigned.
- 3 Carboxy 3 hydroxy 4 methylpentanoate [cytosol] <-> 3 Carboxy 3 hydroxy 4 methylpentanoate [mitochondrion]. 2 Isopropylmalate transport  diffusion  mitochondrial, no gene assigned.
- 3 Hexaprenyl 4 5 dihydroxybenzoate [cytosol] <-> 3 Hexaprenyl 4 5 dihydroxybenzoate [mitochondrion]. 3 Hexaprenyl 4 5 dihydroxybenzoate transport  mitochondrial, no gene assigned.
- 3 Methyl 2 oxobutanoate [cytosol] <-> 3 Methyl 2 oxobutanoate [mitochondrion]. 3 methyl 2 oxobutanoate transport  diffusion  mitochondrial, no gene assigned.
- S 3 Methyl 2 oxopentanoate [cytosol] <-> S 3 Methyl 2 oxopentanoate [mitochondrion]. 3 Methyl 2 oxopentanoate transport  diffusion  mitochondrial, no gene assigned.
- 3 Hexaprenyl 4 hydroxybenzoate [cytosol] <-> 3 Hexaprenyl 4 hydroxybenzoate [mitochondrion]. 3 Octaprenyl 4 hydroxybenzoate mitochondrial transport, no gene assigned.
- 4_Aminobenzoate [cytosol] <-> 4_Aminobenzoate [mitochondrion]. 4 Aminobenzoate mitochondrial transport via diffusion, no gene assigned.
- 4_Hydroxybenzoate [cytosol] <-> 4_Hydroxybenzoate [mitochondrion]. 4 Hydroxybenzoate mitochondrial transport, no gene assigned.
- Acetaldehyde [mitochondrion] <-> Acetaldehyde [cytosol]. Acetaldehyde mitochondrial diffusion, no gene assigned.
- Acetate [cytosol] <-> Acetate [mitochondrion]. Acetate transport  mitochondrial, no gene assigned.
- S Adenosyl L homocysteine [cytosol] <-> S Adenosyl L homocysteine [mitochondrion]. S adenosyl L homocysteine reversible transport  mitochondrial, no gene assigned.
- L_Alanine [mitochondrion] -> L_Alanine [cytosol]. Alanine transport from mitochondia to cytoplasm, no gene assigned.
- S Adenosyl L methionine [cytosol] <-> S Adenosyl L methionine [mitochondrion]. S Adenosyl L methionine reversible transport  mitochondrial, encoded by PET8 [YNL003C].
- Citrate [cytosol] + Phosphoenolpyruvate [mitochondrion] <-> Citrate [mitochondrion] + Phosphoenolpyruvate [cytosol]. Citrate transport  mitochondrial, encoded by CTP1 [YBR291C].
- Citrate [cytosol] + L_Malate [mitochondrion] <-> Citrate [mitochondrion] + L_Malate [cytosol]. Citrate transport  mitochondrial, encoded by CTP1 [YBR291C].
- Citrate [cytosol] + Isocitrate [mitochondrion] <-> Citrate [mitochondrion] + Isocitrate [cytosol]. Citrate transport  mitochondrial, encoded by CTP1 [YBR291C].
- L_Malate [cytosol] <-> L_Malate [mitochondrion]. Malate transport  mitochondrial, encoded by DIC1 [YLR348C].
- CO2 [cytosol] <-> CO2 [mitochondrion]. CO2 transport  diffusion   mitochondrial, no gene assigned.
- Dihydroneopterin [cytosol] <-> Dihydroneopterin [mitochondrion]. Dhnpt mitochondrial transport (EC 5.1.99.), no gene assigned.
- Dihydropteroate [cytosol] <-> Dihydropteroate [mitochondrion]. Dihydropteroate mitochondrial transport via diffusion, no gene assigned.
- D_Lactate [cytosol] <-> D_Lactate [mitochondrion]. D lactate transport  mitochondrial, no gene assigned.
- D_Lactate [cytosol] + Pyruvate [mitochondrion] <-> D_Lactate [mitochondrion] + Pyruvate [cytosol]. D lactatepyruvate antiport  mitochondrial, no gene assigned.
- Pyruvate [cytosol] <-> Pyruvate [mitochondrion]. Pyruvate mitochondrial transport via proton symport, no gene assigned.
- D Erythrose 4 phosphate [cytosol] <-> D Erythrose 4 phosphate [mitochondrion]. D erythrose 4 phosphate mtiochondrial transport via diffusion, no gene assigned.
- Ethanol [cytosol] <-> Ethanol [mitochondrion]. Ethanol transport to mitochondria  diffusion, no gene assigned.
- Formate [mitochondrion] -> Formate [cytosol]. Formate mitochondrial transport, no gene assigned.
- Fumarate -> Succinate in the cytosol. Fumarate reductase  cytosolicmitochondrial (EC 1.3.5.1, 1.3.99.1), encoded by FRD1 [YEL047C].
- Succinate [cytosol] -> Succinate [mitochondrion]. Succinate transport  mitochondrial, encoded by DIC1 [YLR348C].
- Glycolaldehyde [cytosol] <-> Glycolaldehyde [mitochondrion]. Glycoaldehyde mitochondrial transport, no gene assigned.
- L_Glutamate [cytosol] -> L_Glutamate [mitochondrion]. L glutamate transport into mitochondria via hydroxide ion antiport, no gene assigned.
- L_Glutamate [cytosol] -> L_Glutamate [mitochondrion]. Glutamate transport  uniporter   mitochondrial, encoded by AGC1 [YPR021C].
- Glycine [cytosol] <-> Glycine [mitochondrion]. Glycine mitochondrial transport via proton symport, no gene assigned.
- GDP -> GTP in the mitochondrion. GTPGDP translocase  mitochondrial  electroneutral, encoded by GGC1 [YDL198C].
- isobutyl_alcohol [cytosol] <-> isobutyl_alcohol [mitochondrion]. Isobutyl alcohol transport  mitochondrial, no gene assigned.
- Indole 3 acetaldehyde [cytosol] <-> Indole 3 acetaldehyde [mitochondrion]. Indole 3 acetaldehyde mitochondrial transport via diffusion, no gene assigned.
- L_Isoleucine [mitochondrion] -> L_Isoleucine [cytosol]. Isoleucine transport from mitochondria to cytosol, no gene assigned.
- Indole 3 ethanol [cytosol] <-> Indole 3 ethanol [mitochondrion]. Tryptophol transport  mitochondrial, no gene assigned.
- Isopentenyl_diphosphate [cytosol] <-> Isopentenyl_diphosphate [mitochondrion]. Isopentenyl diphosphate transport  mitochondrial, no gene assigned.
- Oxaloacetate [cytosol] <-> Oxaloacetate [mitochondrion]. Oxaloacetate transport  mitochondrial, encoded by OAC1 [YKL120W].
- Ornithine [mitochondrion] <-> Ornithine [cytosol]. Ornithine mitochondrial transport via proton antiport, encoded by ORT1 [YOR130C].
- Phenylacetaldehyde [cytosol] <-> Phenylacetaldehyde [mitochondrion]. Phenylacetaldehyde transport  mitochondrial, no gene assigned.
- all trans Pentaprenyl diphosphate [cytosol] <-> all trans Pentaprenyl diphosphate [mitochondrion]. All trans Pentaprenyl diphosphate transport  mitochondrial, no gene assigned.
- L_Serine [cytosol] <-> L_Serine [mitochondrion]. Serine mitochondrial transport via proton symport, no gene assigned.
- L_Threonine [cytosol] <-> L_Threonine [mitochondrion]. Threonine mitochondrial transport via proton symport, no gene assigned.
- L_Tyrosine [cytosol] <-> L_Tyrosine [mitochondrion]. Tyrosine mitochondrial transport via proton symport, no gene assigned.
- L_Valine [cytosol] <-> L_Valine [mitochondrion]. Valine reversible mitochondrial transport via proton symport, no gene assigned.
- L_Aspartate [mitochondrion] + L_Glutamate [cytosol] -> L_Aspartate [cytosol] + L_Glutamate [mitochondrion]. Aspartate glutamate transporter, encoded by AGC1 [YPR021C].
- L_Aspartate [cytosol] <-> L_Aspartate [mitochondrion]. Aspartate mitochondrial transport via proton symport, no gene assigned.

Genes: PET8, AGC1, CTP1, FRD1, GGC1, DIC1, OAC1, ORT1